One subsystem of GCA_000156175.1 (dienerlab/2026_strain_course), a genome-scale metabolic model of an organism or community that the file does not name: 15 reactions and 2 genes.

- H2O + CELB => 2 beta-D-Glucose in the cytosol. cellobiose glucohydrolase (EC 3.2.1.21), encoded by GG692710_1_1127 or GG692710_1_70.
- H2O + CELB => 2 D-Glucose in the cytosol. cellobiose glucohydrolase (EC 3.2.1.21), encoded by GG692710_1_1127 or GG692710_1_70.
- H2O + alpha-Methyl-D-glucoside <=> D-Glucose + Methanol in the cytosol. beta-glucosidase (methyl-alpha-D-glucoside) (EC 3.2.1.21), encoded by GG692710_1_1127 or GG692710_1_70.
- H2O + beta-Methylglucoside <=> D-Glucose + Methanol in the cytosol. beta-glucosidase (EC 3.2.1.21), encoded by GG692710_1_1127 or GG692710_1_70.
- H2O + beta-D-Glucosyl-2-coumarinate => D-Glucose + 2-Coumarinate in the cytosol. beta-D-Glucosyl-2-coumarinate glucohydrolase (EC 3.2.1.21), encoded by GG692710_1_1127 or GG692710_1_70.
- H2O + D-Glucoside => D-Glucose + ROH in the cytosol. D-Glucoside glucohydrolase (EC 3.2.1.21), encoded by GG692710_1_1127 or GG692710_1_70.
- H2O + Cyanoglycoside => D-Glucose + Cyanohydrin in the cytosol. Cyanoglycoside glucohydrolase (EC 3.2.1.21), encoded by GG692710_1_1127 or GG692710_1_70.
- H2O + beta-Cellobiose => 2 beta-D-Glucose in the cytosol. cellobiose glucohydrolase (EC 3.2.1.21), encoded by GG692710_1_1127 or GG692710_1_70.
- H2O + alpha-Cellobiose => 2 ALPHA-D-GLUCOSE in the cytosol. cellobiose glucohydrolase (EC 3.2.1.21), encoded by GG692710_1_1127 or GG692710_1_70.
- H2O + Cyanoglycoside => beta-D-Glucose + Cyanohydrin in the cytosol. Cyanoglycoside glucohydrolase (EC 3.2.1.21), encoded by GG692710_1_1127 or GG692710_1_70.
- H2O + Cyanoglycoside => Cyanohydrin + ALPHA-D-GLUCOSE in the cytosol. Cyanoglycoside glucohydrolase (EC 3.2.1.21), encoded by GG692710_1_1127 or GG692710_1_70.
- H2O + beta-D-Glucosyl-2-coumarinate => beta-D-Glucose + 2-Coumarinate in the cytosol. beta-D-Glucosyl-2-coumarinate glucohydrolase (EC 3.2.1.21), encoded by GG692710_1_1127 or GG692710_1_70.
- H2O + beta-D-Glucosyl-2-coumarinate => 2-Coumarinate + ALPHA-D-GLUCOSE in the cytosol. beta-D-Glucosyl-2-coumarinate glucohydrolase (EC 3.2.1.21), encoded by GG692710_1_1127 or GG692710_1_70.
- H2O + Cellulose => beta-D-Glucose in the cytosol. 1,4-beta-D-Glucan glucohydrolase (EC 3.2.1.21), encoded by GG692710_1_1127 or GG692710_1_70.
- 499 H2O + Cellulose-e0 => 500 D-Glucose in the extracellular space. Extracellular cellulose degradation (EC 3.2.1.21), encoded by GG692710_1_1127 or GG692710_1_70.

Subsystem: alpha-tomatine degradation